# Cardiolipin Biosynthesis CL(a-13:0/i-12:0/i-18:0/i-21:0)[rac] (SMP0430863)

Organism: Mus musculus
Category: Metabolite Pathway / Metabolic

## Description
Cardiolipin (CL) is an important component of the inner mitochondrial membrane where it constitutes about 20% of the total lipid composition. It is essential for the optimal function of numerous enzymes that are involved in mitochondrial energy metabolism (Wikipedia). Cardiolipin biosynthesis occurs mainly in the mitochondria, but there also exists an alternative synthesis route for CDP-diacylglycerol that takes place in the endoplasmic reticulum. This second route may supplement this pathway. All membrane-localized enzymes are coloured dark green in the image. First, dihydroxyacetone phosphate (or glycerone phosphate) from glycolysis is used by the cytosolic enzyme glycerol-3-phosphate dehydrogenase [NAD(+)] to synthesize sn-glycerol 3-phosphate. Second, the mitochondrial outer membrane enzyme glycerol-3-phosphate acyltransferase esterifies an acyl-group to the sn-1 position of sn-glycerol 3-phosphate to form 1-acyl-sn-glycerol 3-phosphate (lysophosphatidic acid or LPA). Third, the enzyme 1-acyl-sn-glycerol-3-phosphate acyltransferase converts LPA into phosphatidic acid (PA or 1,2-diacyl-sn-glycerol 3-phosphate) by esterifying an acyl-group to the sn-2 position of the glycerol backbone. PA is then transferred to the inner mitochondrial membrane to continue cardiolipin synthesis. Fourth, magnesium-dependent phosphatidate cytidylyltransferase catalyzes the conversion of PA into CDP-diacylglycerol. Fifth, CDP-diacylglycerol--glycerol-3-phosphate 3-phosphatidyltransferase synthesizes phosphatidylglycerophosphate (PGP). Sixth, phosphatidylglycerophosphatase and protein-tyrosine phosphatase dephosphorylates PGP to form phosphatidylglycerol (PG). Last, cardiolipin synthase catalyzes the synthesis of cardiolipin by transferring a phosphatidyl group from a second CDP-diacylglycerol to PG. It requires a divalent metal cation cofactor.

## Proteins
Glycerol-3-phosphate dehydrogenase [NAD(+)], cytoplasmic (Gpd1, P13707); Glycerol-3-phosphate dehydrogenase [NAD(+)], cytoplasmic (Gpd1, Q5DTS5); 1-Acyl-sn-glycerol-3-phosphate acyltransferase epsilon (Agpat5, Q9D1E8); 1-acyl-sn-glycerol-3-phosphate acyltransferase epsilon (Agpat5, Q8CGN6); Phosphatidate cytidylyltransferase 2 (Cds2, Q99L43); Phosphatidate cytidylyltransferase 2 (Cds2, Q6NSU1); CDP-diacylglycerol--glycerol-3-phosphate 3-phosphatidyltransferase, mitochondrial (Pgs1, Q8BHF7); CDP-diacylglycerol--glycerol-3-phosphate 3-phosphatidyltransferase, mitochondrial (Pgs1, Q8R4R7); Phosphatidylglycerophosphatase and protein-tyrosine phosphatase 1 (Ptpmt1, Q66GT5); Phosphatidylglycerophosphatase and protein-tyrosine phosphatase 1 (Ptpmt1, Q9D622); Glycerol-3-phosphate acyltransferase; Cardiolipin synthase

## Genes in the diagram
Gpam, Crls1

## Metabolites
Anteisotridecanoyl-CoA; CDP-DG(a-13:0/i-12:0); CDP-DG(i-18:0/i-21:0); Coenzyme A; Cytidine monophosphate; Cytidine triphosphate; Dihydroxyacetone phosphate; Glycerol 3-phosphate; Hydrogen Ion; Isododecanoyl-CoA; LysoPA(a-13:0/0:0); NAD; NADH; PA(a-13:0/i-12:0); PG(16:0/16:0); PGP(a-13:0/i-12:0); Phosphate; Pyrophosphate; Water

## Reactions among these elements
1. Dihydroxyacetone phosphate + NADH => Glycerol 3-phosphate + NAD; catalyst: Glycerol-3-phosphate dehydrogenase [NAD(+)], cytoplasmic (Gpd1)
2. Anteisotridecanoyl-CoA + Glycerol 3-phosphate => Coenzyme A + LysoPA(a-13:0/0:0); catalyst: Glycerol-3-phosphate acyltransferase
3. LysoPA(a-13:0/0:0) + Isododecanoyl-CoA => PA(a-13:0/i-12:0) + Coenzyme A; catalyst: 1-Acyl-sn-glycerol-3-phosphate acyltransferase epsilon
4. Cytidine triphosphate + PA(a-13:0/i-12:0) => Pyrophosphate + CDP-DG(a-13:0/i-12:0); catalyst: Phosphatidate cytidylyltransferase 2
5. CDP-DG(a-13:0/i-12:0) + Glycerol 3-phosphate => PGP(a-13:0/i-12:0) + Cytidine monophosphate; catalyst: CDP-diacylglycerol--glycerol-3-phosphate 3-phosphatidyltransferase, mitochondrial

## References
PMID 3027100, PMID 3755721, PMID 3015943, PMID 1721057, PMID 16682971, PMID 16141072